Phenylalanine, tyrosine and tryptophan biosynthesis in Bacteroidales bacterium UBA3764
Subsystem of 1950516.0 (lanl/friendlyNets), a genome-scale metabolic model of Bacteroidales bacterium UBA3764. It holds 17 reactions and 13 genes.
The model file names no subsystems; reactions are grouped by the subsystem or pathway that their identifiers have in BiGG, VMH, KEGG or MetaCyc, so a group may be only a fragment of its pathway.

1. Phosphoenolpyruvate:D-erythrose-4-phosphate C-(1-carboxyvinyl)transferase (phosphate hydrolysing, 2-carboxy-2-oxoethyl-forming) (rxn01332_c0), EC 2.5.1.54, 4.1.2.15
   H2O + Phosphoenolpyruvate + D-Erythrose4-phosphate -> Phosphate + DAHP  (cytosol)
   Genes: MDA3823370.1 or MDA3822362.1

2. 2-Dehydro-3-deoxy-D-arabino-heptonate 7-phosphate phosphate-lyase (cyclyzing) (rxn02212_c0), EC 4.2.3.4
   DAHP -> 5-Dehydroquinate + Phosphate  (cytosol)
   Genes: MDA3823369.1

3. 3-Dehydroquinate hydro-lyase (rxn02213_c0), EC 4.2.1.10
   5-Dehydroquinate -> H2O + 3-Dehydroshikimate  (cytosol)

4. Shikimate:NADP+ 3-oxidoreductase (rxn01740_c0), EC 1.1.1.25, 1.1.1.282
   3-Dehydroshikimate + NADPH + H+ -> NADP + Shikimate  (cytosol)

5. ATP:shikimate 3-phosphotransferase (rxn01739_c0), EC 2.7.1.71
   Shikimate + ATP -> ADP + H+ + 3-phosphoshikimate  (cytosol)

6. Phosphoenolpyruvate:3-phosphoshikimate 5-O-(1-carboxyvinyl)-transferase (rxn02476_c0), EC 2.5.1.19
   3-phosphoshikimate + Phosphoenolpyruvate <-> Phosphate + 5-O--1-Carboxyvinyl-3-phosphoshikimate  (cytosol)
   Genes: MDA3821208.1

7. 5-O-(1-Carboxyvinyl)-3-phosphoshikimate phosphate-lyase (chorismate-forming) (rxn01255_c0), EC 4.2.3.5
   5-O--1-Carboxyvinyl-3-phosphoshikimate -> Phosphate + Chorismate  (cytosol)
   Genes: MDA3823367.1

8. Chorismate pyruvate-lyase (amino-accepting) (rxn00727_c0), EC 4.1.3.27
   Chorismate + L-Glutamine -> Anthranilate + Pyruvate + L-Glutamate + H+  (cytosol)
   Genes: MDA3824211.1 and MDA3824210.1

9. N-(5-Phospho-D-ribosyl)anthranilate:pyrophosphate phosphoribosyl-transferase (rxn00791_c0), EC 2.4.2.18
   Anthranilate + PRPP -> PPi + H+ + N-5-phosphoribosyl-anthranilate  (cytosol)
   Genes: MDA3824209.1

10. N-(5-Phospho-beta-D-ribosyl)anthranilate ketol-isomerase (rxn02508_c0), EC 5.3.1.24
   N-5-phosphoribosyl-anthranilate <-> 1-(2-carboxyphenylamino)-1-deoxyribulose 5-phosphate  (cytosol)
   Genes: MDA3823158.1

11. 1-(2-Carboxyphenylamino)-1-deoxy-D-ribulose-5-phosphate carboxy-lyase(cyclizing) (rxn02507_c0), EC 4.1.1.48
   H+ + 1-(2-carboxyphenylamino)-1-deoxyribulose 5-phosphate -> H2O + CO2 + Indoleglycerol phosphate  (cytosol)
   Genes: MDA3824208.1 or MDA3823159.1

12. (1S,2R)-1-C-(indol-3-yl)glycerol 3-phosphate D-glyceraldehyde-3-phosphate-lyase (rxn01682_c0), EC 4.1.2.8, 4.2.1.20
   Indoleglycerol phosphate <-> Glyceraldehyde3-phosphate + indol  (cytosol)
   Genes: MDA3823157.1 and MDA3823156.1

13. L-serine hydro-lyase (adding indole; L-tryptophan-forming) (rxn00474_c0), EC 4.2.1.122, 4.2.1.20
   L-Serine + indol -> L-Tryptophan + H2O  (cytosol)
   Genes: MDA3823157.1 and MDA3823156.1

14. Chorismate pyruvatemutase (rxn01256_c0), EC 5.4.99.5
   Chorismate -> Prephenate  (cytosol)
   Genes: MDA3823370.1

15. Prephenate:NAD+ oxidoreductase(decarboxylating) (rxn01268_c0), EC 1.3.1.12
   Prephenate + NAD -> p-hydroxyphenylpyruvate + NADH + CO2  (cytosol)
   Genes: MDA3821208.1

16. prephenate hydro-lyase (decarboxylating; phenylpyruvate-forming) (rxn01000_c0), EC 4.2.1.51, 4.2.1.91
   H+ + Prephenate -> Phenylpyruvate + H2O + CO2  (cytosol)
   Genes: MDA3823370.1

17. chorismate pyruvate-lyase (amino-accepting; anthranilate-forming) (rxn00726_c0), EC 4.1.3.27
   NH3 + Chorismate -> H2O + Pyruvate + H+ + Anthranilate  (cytosol)
   Genes: MDA3824211.1 and MDA3824210.1